Path2Models BMID000000142638: genome-scale metabolic model of Mycobacterium tuberculosis (strain CCDC5079)
Generated automatically from KEGG and MetaCyc with the SuBliMinaL Toolbox for the Path2Models project (PMID 24180668). The file also holds 1007 placeholder transport steps without genes, one for each metabolite, which are not listed.

The model has 944 reactions, 1957 metabolites and 630 genes. Metabolites by compartment: intracellular 963, extracellular 961, biomass 33.
The model assigns no subsystems; reactions are grouped by the KEGG pathway of their KEGG reaction, so a group may be only a fragment of its pathway. Arrows are two-way because the pipeline did not curate directions.

Subsystems (reactions, genes):
- Purine metabolism: 71, 58
- Fatty acid biosynthesis: 47, 13
- Pyrimidine metabolism: 41, 41
- Porphyrin and chlorophyll metabolism: 41, 27
- Glycolysis / Gluconeogenesis: 37, 42
- Pyruvate metabolism: 37, 56
- Arginine and proline metabolism: 36, 34
- Carbon fixation pathways in prokaryotes: 30, 88
- Alanine, aspartate and glutamate metabolism: 30, 27
- Methane metabolism: 28, 40
- Amino sugar and nucleotide sugar metabolism: 28, 28
- Cysteine and methionine metabolism: 28, 27
- Phenylalanine, tyrosine and tryptophan biosynthesis: 27, 17
- Citrate cycle (TCA cycle): 26, 40
- Starch and sucrose metabolism: 26, 26
- Fatty acid degradation: 25, 40
- Glycine, serine and threonine metabolism: 24, 32
- Valine, leucine and isoleucine biosynthesis: 24, 14
- Valine, leucine and isoleucine degradation: 22, 53
- One carbon pool by folate: 22, 15
- Aminoacyl-tRNA biosynthesis: 22, 23
- Folate biosynthesis: 21, 18
- Reactions with no subsystem: 20, 52
- Carbon fixation in photosynthetic organisms: 19, 16
- Pentose phosphate pathway: 19, 18
- Propanoate metabolism: 19, 46
- Tyrosine metabolism: 19, 10
- Pantothenate and CoA biosynthesis: 19, 18
- Glyoxylate and dicarboxylate metabolism: 17, 36
- Terpenoid backbone biosynthesis: 17, 25
- Nicotinate and nicotinamide metabolism: 17, 15
- Butanoate metabolism: 16, 63
- Glycerophospholipid metabolism: 16, 19
- Nitrogen metabolism: 15, 19
- Lysine biosynthesis: 15, 13
- Glutathione metabolism: 14, 14
- Fatty acid elongation: 14, 34
- Peptidoglycan biosynthesis: 14, 10
- Fructose and mannose metabolism: 13, 13
- Galactose metabolism: 13, 13
- Sulfur metabolism: 13, 12
- Biosynthesis of unsaturated fatty acids: 12, 11
- Ubiquinone and other terpenoid-quinone biosynthesis: 12, 11
- Phenylalanine metabolism: 12, 38
- Tryptophan metabolism: 11, 42
- Cyanoamino acid metabolism: 10, 8
- Histidine metabolism: 10, 12
- Chlorocyclohexane and chlorobenzene degradation: 10, 5
- Riboflavin metabolism: 10, 7
- Thiamine metabolism: 9, 9
- Biotin metabolism: 9, 10
- Inositol phosphate metabolism: 8, 8
- Taurine and hypotaurine metabolism: 8, 11
- beta-Alanine metabolism: 8, 27
- Selenocompound metabolism: 8, 9
- Streptomycin biosynthesis: 8, 10
- Vitamin B6 metabolism: 8, 5
- Limonene and pinene degradation: 8, 24
- Steroid degradation: 8, 11
- Benzoate degradation: 7, 38
- Geraniol degradation: 7, 23
- D-Glutamine and D-glutamate metabolism: 6, 10
- Lysine degradation: 5, 35
- Glycerolipid metabolism: 5, 5
- C5-Branched dibasic acid metabolism: 5, 10
- Xylene degradation: 5, 4
- Chloroalkane and chloroalkene degradation: 5, 6
- Pentose and glucuronate interconversions: 4, 4
- Aminobenzoate degradation: 4, 28
- Polyketide sugar unit biosynthesis: 4, 5
- Lipopolysaccharide biosynthesis: 4, 3
- Lipoic acid metabolism: 4, 2
- Phenylpropanoid biosynthesis: 4, 2
- Glucosinolate biosynthesis: 3, 2
- Isoquinoline alkaloid biosynthesis: 3, 4
- Dioxin degradation: 3, 4
- Tropane, piperidine and pyridine alkaloid biosynthesis: 3, 4
- Ether lipid metabolism: 3, 5
- Carotenoid biosynthesis: 3, 1
- Synthesis and degradation of ketone bodies: 2, 11
- Steroid biosynthesis: 2, 1
- Biosynthesis of siderophore group nonribosomal peptides: 2, 2
- Novobiocin biosynthesis: 2, 4
- Styrene degradation: 2, 5
- Caprolactam degradation: 2, 24
- Fluorobenzoate degradation: 2, 2
- D-Alanine metabolism: 2, 2
- Toluene degradation: 2, 2
- Naphthalene degradation: 2, 3
- Nitrotoluene degradation: 2, 4
- Primary bile acid biosynthesis: 2, 2
- Retinol metabolism: 2, 3
- Ascorbate and aldarate metabolism: 1, 1
- Atrazine degradation: 1, 3
- Betalain biosynthesis: 1, 1
- Benzoxazinoid biosynthesis: 1, 1
- Butirosin and neomycin biosynthesis: 1, 1
- Biosynthesis of vancomycin group antibiotics: 1, 2
- Tetracycline biosynthesis: 1, 3
- Aflatoxin biosynthesis: 1, 3
- Arachidonic acid metabolism: 1, 2
- Linoleic acid metabolism: 1, 1
- Zeatin biosynthesis: 1, 1
- Caffeine metabolism: 1, 1
- Steroid hormone biosynthesis: 1, 1
- Biosynthesis of ansamycins: 1, 1

Biomass reaction BIOMASS_REACTION: glycine + L-tyrosine zwitterion + L-aspartate(1-) + L-lysinium(1+) + L-threonine zwitterion + L-isoleucine zwitterion + L-leucine zwitterion + L-valine zwitterion + L-argininium(1+) + L-asparagine zwitterion + glutamate(1-) + L-glutamine zwitterion + L-proline + L-histidine zwitterion + L-alanine zwitterion + L-serine + L-cysteine zwitterion + L-methionine zwitterion + L-phenylalanine + L-tryptophan zwitterion + AMP + GMP(3-) + CMP + UMP(2-) + dAMP + dGMP(2-) + dCMP(2-) + dTMP + glycogen + ATP => ADP + phosphate + biomass